Carbon metabolism - Mycobacterium kubicae
KEGG pathway mku01200
Organism: Mycobacterium kubicae (Prokaryotes > Bacteria > Actinomycetota > Mycobacterium)
Derived from the reference map by orthology, which does not show that the pathway is active here.
Class: Pathway map

Pentose phosphate pathway (Pentose phosphate cycle) (module M00004, complete in this genome)
1) beta-D-Glucose 6-phosphate => D-Glucono-1,5-lactone 6-phosphate. beta-D-Glucose 6-phosphate + NADP+ <=> D-Glucono-1,5-lactone 6-phosphate + NADPH + H+ (R02736, EC 1.1.1.363, 1.1.1.49). Catalysed by glucose-6-phosphate 1-dehydrogenase: I2456_11115, zwf (I2456_14380), I2456_20530. Alternatively: beta-D-Glucose 6-phosphate + NAD+ <=> D-Glucono-1,5-lactone 6-phosphate + NADH + H+ (R10907, EC 1.1.1.363). Catalysed by glucose-6-phosphate 1-dehydrogenase: I2456_11115, zwf, I2456_20530.
2) D-Glucono-1,5-lactone 6-phosphate => 6-Phospho-D-gluconate. D-Glucono-1,5-lactone 6-phosphate + H2O <=> 6-Phospho-D-gluconate (R02035, EC 3.1.1.31). Catalysed by 6-phosphogluconolactonase: pgl (I2456_11105).
3) 6-Phospho-D-gluconate => D-Ribulose 5-phosphate. 6-Phospho-D-gluconate + NADP+ <=> D-Ribulose 5-phosphate + CO2 + NADPH + H+ (R01528, EC 1.1.1.44). Catalysed by 6-phosphogluconate dehydrogenase: gndA (I2456_13440), gnd (I2456_20525). Alternatively: 6-Phospho-D-gluconate + NAD+ <=> D-Ribulose 5-phosphate + CO2 + NADH + H+ (R10221, EC 1.1.1.343). Catalysed by 6-phosphogluconate dehydrogenase: gndA, gnd.
4) D-Ribulose 5-phosphate <=> D-Xylulose 5-phosphate (R01529, EC 5.1.3.1). Catalysed by ribulose-phosphate 3-epimerase: rpe (I2456_10855).
5) From the product of step 3: D-Ribulose 5-phosphate <=> D-Ribose 5-phosphate. D-Ribose 5-phosphate <=> D-Ribulose 5-phosphate (R01056, EC 5.3.1.6). Catalysed by ribose 5-phosphate isomerase B: I2456_18325.
6) D-Ribose 5-phosphate + D-Xylulose 5-phosphate <=> Sedoheptulose 7-phosphate + D-Glyceraldehyde 3-phosphate. Sedoheptulose 7-phosphate + D-Glyceraldehyde 3-phosphate <=> D-Ribose 5-phosphate + D-Xylulose 5-phosphate (R01641, EC 2.2.1.1). Catalysed by transketolase: I2456_11125.
7) Sedoheptulose 7-phosphate + D-Glyceraldehyde 3-phosphate <=> D-Erythrose 4-phosphate + D-Fructose 6-phosphate (R08575, EC 2.2.1.2). Catalysed by transaldolase: tal (I2456_11120).
8) D-Erythrose 4-phosphate + D-Xylulose 5-phosphate <=> D-Fructose 6-phosphate + D-Glyceraldehyde 3-phosphate. D-Fructose 6-phosphate + D-Glyceraldehyde 3-phosphate <=> D-Erythrose 4-phosphate + D-Xylulose 5-phosphate (R01067, EC 2.2.1.1). Catalysed by transketolase: I2456_11125.
9) D-Fructose 6-phosphate <=> alpha-D-Glucose 6-phosphate. alpha-D-Glucose 6-phosphate <=> D-Fructose 6-phosphate (R13199, EC 5.3.1.9). Catalysed by glucose-6-phosphate isomerase: pgi (I2456_21735).
10) alpha-D-Glucose 6-phosphate <=> beta-D-Glucose 6-phosphate (R02739, EC 5.3.1.9). Catalysed by glucose-6-phosphate isomerase: pgi.

Glycolysis (Embden-Meyerhof pathway), glucose => pyruvate (module M00001, complete in this genome)
1) alpha-D-Glucose => alpha-D-Glucose 6-phosphate. ATP + alpha-D-Glucose <=> ADP + alpha-D-Glucose 6-phosphate (R01786, EC 2.7.1.2). Catalysed by glucokinase: I2456_05015. Alternatively: Polyphosphate + alpha-D-Glucose <=> Polyphosphate + alpha-D-Glucose 6-phosphate (R02189, EC 2.7.1.63). Catalysed by polyphosphate glucokinase: I2456_09925.
2) alpha-D-Glucose 6-phosphate <=> D-Fructose 6-phosphate. Reaction R13199 (pgi), as in step 9 of module M00004.
3) D-Fructose 6-phosphate => D-Fructose 1,6-bisphosphate. ATP + D-Fructose 6-phosphate <=> ADP + D-Fructose 1,6-bisphosphate (R00756, EC 2.7.1.11). Catalysed by ATP-dependent phosphofructokinase / diphosphate-dependent phosphofructokinase: I2456_08685.
4) D-Fructose 1,6-bisphosphate <=> Glycerone phosphate + D-Glyceraldehyde 3-phosphate (R01068, EC 4.1.2.13). Catalysed by fructose-bisphosphate aldolase, class I: I2456_01385; fructose-bisphosphate aldolase, class II: fbaA (I2456_03510).
5) Glycerone phosphate <=> D-Glyceraldehyde 3-phosphate. D-Glyceraldehyde 3-phosphate <=> Glycerone phosphate (R01015, EC 5.3.1.1). Catalysed by triosephosphate isomerase (TIM): I2456_11045.
6) D-Glyceraldehyde 3-phosphate <=> 3-Phospho-D-glyceroyl phosphate. D-Glyceraldehyde 3-phosphate + Orthophosphate + NAD+ <=> 3-Phospho-D-glyceroyl phosphate + NADH + H+ (R01061, EC 1.2.1.12). Catalysed by glyceraldehyde 3-phosphate dehydrogenase (phosphorylating): gap (I2456_11035).
7) 3-Phospho-D-glyceroyl phosphate <=> 3-Phospho-D-glycerate. ATP + 3-Phospho-D-glycerate <=> ADP + 3-Phospho-D-glyceroyl phosphate (R01512, EC 2.7.2.3). Catalysed by phosphoglycerate kinase: I2456_11040.
8) 3-Phospho-D-glycerate <=> 2-Phospho-D-glycerate. 2-Phospho-D-glycerate <=> 3-Phospho-D-glycerate (R01518, EC 5.4.2.11). Catalysed by 2,3-bisphosphoglycerate-dependent phosphoglycerate mutase: I2456_04190.
9) 2-Phospho-D-glycerate <=> Phosphoenolpyruvate. 2-Phospho-D-glycerate <=> Phosphoenolpyruvate + H2O (R00658, EC 4.2.1.11). Catalysed by enolase 1/2/3: eno (I2456_21130).
10) Phosphoenolpyruvate => Pyruvate. ATP + Pyruvate <=> ADP + Phosphoenolpyruvate (R00200, EC 2.7.1.40). Catalysed by pyruvate kinase: pyk (I2456_11995).

Citrate cycle (TCA cycle, Krebs cycle) (module M00009, complete in this genome)
1) Acetyl-CoA + Oxaloacetate <=> Citrate. Citrate + CoA <=> Acetyl-CoA + H2O + Oxaloacetate (R00351, EC 2.3.3.1). Catalysed by citrate synthase: I2456_22075, I2456_22090.
2) Citrate => Isocitrate. Citrate <=> cis-Aconitate + H2O (R01325, EC 4.2.1.3). Catalysed by aconitate hydratase: I2456_11260, I2456_16710. Then: Isocitrate <=> cis-Aconitate + H2O (R01900, EC 4.2.1.3). Catalysed by aconitate hydratase: I2456_11260, I2456_16710. Alternatively: Citrate <=> Isocitrate (R01324, EC 4.2.1.3). Catalysed by aconitate hydratase: I2456_11260, I2456_16710.
3) Isocitrate => 2-Oxoglutarate. Isocitrate + NADP+ <=> Oxalosuccinate + NADPH + H+ (R01899, EC 1.1.1.42). Catalysed by isocitrate dehydrogenase: I2456_01270. Then: Oxalosuccinate <=> 2-Oxoglutarate + CO2 (R00268, EC 1.1.1.42). Catalysed by isocitrate dehydrogenase: I2456_01270. Alternatively: Isocitrate + NADP+ <=> 2-Oxoglutarate + CO2 + NADPH + H+ (R00267, EC 1.1.1.42). Catalysed by isocitrate dehydrogenase: I2456_01270.
4) 2-Oxoglutarate + Enzyme N6-(lipoyl)lysine => [Dihydrolipoyllysine-residue succinyltransferase] S-succinyldihydrolipoyllysine. 2-Oxoglutarate + Thiamin diphosphate <=> 3-Carboxy-1-hydroxypropyl-ThPP + CO2 (R00621, EC 1.2.4.2). Catalysed by multifunctional 2-oxoglutarate metabolism enzyme: I2456_19790. Then: 3-Carboxy-1-hydroxypropyl-ThPP + Enzyme N6-(lipoyl)lysine <=> [Dihydrolipoyllysine-residue succinyltransferase] S-succinyldihydrolipoyllysine + Thiamin diphosphate (R03316, EC 1.2.4.2). Catalysed by multifunctional 2-oxoglutarate metabolism enzyme: I2456_19790. Alternatively: 2-Oxoglutarate + Enzyme N6-(lipoyl)lysine <=> [Dihydrolipoyllysine-residue succinyltransferase] S-succinyldihydrolipoyllysine + CO2 (R01700, EC 1.2.4.2). Catalysed by multifunctional 2-oxoglutarate metabolism enzyme: I2456_19790.
5) [Dihydrolipoyllysine-residue succinyltransferase] S-succinyldihydrolipoyllysine => Succinyl-CoA + Enzyme N6-(dihydrolipoyl)lysine. Succinyl-CoA + Enzyme N6-(dihydrolipoyl)lysine <=> CoA + [Dihydrolipoyllysine-residue succinyltransferase] S-succinyldihydrolipoyllysine (R02570, EC 2.3.1.61). Catalysed by multifunctional 2-oxoglutarate metabolism enzyme: I2456_19790.
6) Enzyme N6-(dihydrolipoyl)lysine => Enzyme N6-(lipoyl)lysine. Enzyme N6-(dihydrolipoyl)lysine + NAD+ <=> Enzyme N6-(lipoyl)lysine + NADH + H+ (R07618, EC 1.8.1.4). Catalysed by dihydrolipoyl dehydrogenase: lpdA (I2456_04070).
* Alternative to steps 4-5: 2-Oxoglutarate <=> Succinyl-CoA. 2 Reduced ferredoxin + Succinyl-CoA + CO2 + 2 H+ <=> 2 Oxidized ferredoxin + 2-Oxoglutarate + CoA (R01197, EC 1.2.7.11, 1.2.7.3). Catalysed by 2-oxoglutarate/2-oxoacid ferredoxin oxidoreductase subunit alpha: I2456_18265; 2-oxoglutarate/2-oxoacid ferredoxin oxidoreductase subunit beta: I2456_18260.
7) Succinyl-CoA <=> Succinate. ATP + Succinate + CoA <=> ADP + Orthophosphate + Succinyl-CoA (R00405, EC 6.2.1.5). Catalysed by succinyl-CoA synthetase alpha subunit: sucD (I2456_21705); succinyl-CoA synthetase beta subunit: sucC (I2456_21710).
8) Succinate <=> Fumarate. Quinone + Succinate <=> Hydroquinone + Fumarate (R02164, EC 1.3.5.1). Catalysed by succinate dehydrogenase flavoprotein subunit: I2456_02890, I2456_06140; succinate dehydrogenase iron-sulfur subunit: I2456_02885, I2456_06135; succinate dehydrogenase cytochrome b subunit: sdhC (I2456_06150); succinate dehydrogenase membrane anchor subunit: I2456_06145.
9) Fumarate <=> (S)-Malate. (S)-Malate <=> Fumarate + H2O (R01082, EC 4.2.1.2). Catalysed by fumarate hydratase, class II: I2456_20650.
10) (S)-Malate => Oxaloacetate. (S)-Malate + NAD+ <=> Oxaloacetate + NADH + H+ (R00342, EC 1.1.1.37). Catalysed by malate dehydrogenase: I2456_19805. Alternatively: (S)-Malate + Quinone <=> Oxaloacetate + Hydroquinone (R00361, EC 1.1.5.4). Catalysed by malate dehydrogenase (quinone): mqo (I2456_09350).

Glyoxylate cycle (module M00012, complete in this genome)
1) Acetyl-CoA + Oxaloacetate <=> Citrate. Reaction R00351 (I2456_22075, I2456_22090), as in step 1 of module M00009.
2) Citrate => cis-Aconitate. Reaction R01325 (I2456_11260, I2456_16710), as in step 2 of module M00009.
3) cis-Aconitate => Isocitrate. Reaction R01900 (I2456_11260, I2456_16710), as in step 2 of module M00009.
4) Isocitrate => Glyoxylate. Isocitrate <=> Succinate + Glyoxylate (R00479, EC 4.1.3.1). Catalysed by isocitrate/methylisocitrate lyase: aceA (I2456_04095), I2456_13895.
5) Acetyl-CoA + Glyoxylate <=> (S)-Malate. (S)-Malate + CoA <=> Acetyl-CoA + H2O + Glyoxylate (R00472, EC 2.3.3.9). Catalysed by malate synthase: I2456_13420.
6) (S)-Malate <=> Oxaloacetate. Reaction R00342 (I2456_19805), as in step 10 of module M00009.

Glycine cleavage system (module M00621, complete in this genome)
1) Glycine + Lipoylprotein <=> [Protein]-S8-aminomethyldihydrolipoyllysine + CO2 (R03425, EC 1.4.4.2). Catalysed by glycine cleavage system P protein (glycine dehydrogenase): gcvP (I2456_13405).
2) [Protein]-S8-aminomethyldihydrolipoyllysine + Tetrahydrofolate <=> Dihydrolipoylprotein + 5,10-Methylenetetrahydrofolate + Ammonia (R04125, EC 2.1.2.10). Catalysed by glycine cleavage system T protein (aminomethyltransferase): gcvT (I2456_15705).
3) Dihydrolipoylprotein => Lipoylprotein. Dihydrolipoylprotein + NAD+ <=> Lipoylprotein + NADH + H+ (R03815, EC 1.8.1.4). Catalysed by dihydrolipoyl dehydrogenase: lpdA.
4) From the substrate of step 2: Glycine + Tetrahydrofolate => Ammonia + 5,10-Methylenetetrahydrofolate. Glycine + Tetrahydrofolate + NAD+ <=> 5,10-Methylenetetrahydrofolate + Ammonia + CO2 + NADH + H+ (R01221, EC 1.4.1.27). Catalysed by glycine cleavage system P protein (glycine dehydrogenase): gcvP; dihydrolipoyl dehydrogenase: lpdA; glycine cleavage system T protein (aminomethyltransferase): gcvT; glycine cleavage system H protein: gcvH (I2456_13380).

Serine biosynthesis, glycerate-3P => serine (module M00020, complete in this genome)
1) 3-Phospho-D-glycerate => 3-Phosphonooxypyruvate. 3-Phospho-D-glycerate + NAD+ <=> 3-Phosphonooxypyruvate + NADH + H+ (R01513, EC 1.1.1.95). Catalysed by D-3-phosphoglycerate dehydrogenase / 2-oxoglutarate reductase: I2456_08745.
2) 3-Phosphonooxypyruvate => O-Phospho-L-serine. O-Phospho-L-serine + 2-Oxoglutarate <=> 3-Phosphonooxypyruvate + L-Glutamate (R04173, EC 2.6.1.52). Catalysed by phosphoserine aminotransferase: I2456_22110.
3) O-Phospho-L-serine => L-Serine. O-Phospho-L-serine + H2O <=> L-Serine + Orthophosphate (R00582, EC 3.1.3.3). Catalysed by phosphoserine phosphatase: serB (I2456_08365).

Propanoyl-CoA metabolism, propanoyl-CoA => succinyl-CoA (module M00741, complete in this genome)
1) Propanoyl-CoA => (S)-Methylmalonyl-CoA. ATP + Propanoyl-CoA + HCO3- <=> ADP + Orthophosphate + (S)-Methylmalonyl-CoA (R01859, EC 6.4.1.3). Catalysed by acetyl-CoA/propionyl-CoA/long-chain acyl-CoA carboxylase, biotin carboxylase, biotin carboxyl carrier protein: I2456_06325; acetyl-CoA/propionyl-CoA carboxylase carboxyl transferase subunit: I2456_16065; propionyl-CoA/long-chain acyl-CoA carboxylase carboxyl transferase subunit: I2456_06355; acyl-CoA carboxylase epsilon subunit: I2456_06350.
2) (S)-Methylmalonyl-CoA => (R)-Methylmalonyl-CoA. (R)-Methylmalonyl-CoA <=> (S)-Methylmalonyl-CoA (R02765, EC 5.1.99.1). Catalysed by methylmalonyl-CoA/ethylmalonyl-CoA epimerase: mce (I2456_19280).
3) (R)-Methylmalonyl-CoA <=> Succinyl-CoA (R00833, EC 5.4.99.2). Catalysed by methylmalonyl-CoA mutase: mutA (I2456_11410), scpA (I2456_11415); methylmalonyl-CoA mutase, N-terminal domain: I2456_22970; methylmalonyl-CoA mutase, C-terminal domain: I2456_22965.

Cysteine biosynthesis, serine => cysteine (module M00021, complete in this genome)
1) L-Serine => O-Acetyl-L-serine. L-Serine + Acetyl-CoA <=> O-Acetyl-L-serine + CoA (R00586, EC 2.3.1.30). Catalysed by serine O-acetyltransferase: cysE (I2456_17000), I2456_21250.
2) O-Acetyl-L-serine + Hydrogen sulfide => L-Cysteine. O-Acetyl-L-serine + Hydrogen sulfide <=> L-Cysteine + Acetate (R00897, EC 2.5.1.47). Catalysed by cysteine synthase: cysK (I2456_16995), I2456_26225.

Phosphate acetyltransferase-acetate kinase pathway, acetyl-CoA => acetate (module M00579, complete in this genome)
1) Acetyl-CoA <=> Acetyl phosphate. Acetyl-CoA + Orthophosphate <=> CoA + Acetyl phosphate (R00230, EC 2.3.1.8). Catalysed by phosphate acetyltransferase: pta (I2456_03670).
2) Acetyl phosphate <=> Acetate. ATP + Acetate <=> ADP + Acetyl phosphate (R00315, EC 2.7.2.1). Catalysed by acetate kinase: I2456_03675.

Reductive pentose phosphate cycle (Calvin cycle) (module M00165, partly present)
1) CO2 + D-Ribulose 1,5-bisphosphate => 3-Phospho-D-glycerate. Reaction R00024. No gene is listed for this step.
2) 3-Phospho-D-glycerate <=> 3-Phospho-D-glyceroyl phosphate. Reaction R01512 (I2456_11040), as in step 7 of module M00001.
3) 3-Phospho-D-glyceroyl phosphate <=> D-Glyceraldehyde 3-phosphate. Reaction R01061 (gap), as in step 6 of module M00001.
4) D-Glyceraldehyde 3-phosphate <=> Glycerone phosphate. Reaction R01015 (I2456_11045), as in step 5 of module M00001.
5) D-Glyceraldehyde 3-phosphate + Glycerone phosphate <=> D-Fructose 1,6-bisphosphate. Reaction R01068 (I2456_01385, fbaA), as in step 4 of module M00001.
6) D-Fructose 1,6-bisphosphate => D-Fructose 6-phosphate. D-Fructose 1,6-bisphosphate + H2O <=> D-Fructose 6-phosphate + Orthophosphate (R00762, EC 3.1.3.11). Catalysed by fructose-1,6-bisphosphatase II: glpX (I2456_20645).
7) D-Fructose 6-phosphate + D-Glyceraldehyde 3-phosphate <=> D-Erythrose 4-phosphate + D-Xylulose 5-phosphate. Reaction R01067 (I2456_11125), as in step 8 of module M00004.
8) D-Erythrose 4-phosphate + Glycerone phosphate => Sedoheptulose 1,7-bisphosphate. Sedoheptulose 1,7-bisphosphate <=> Glycerone phosphate + D-Erythrose 4-phosphate (R01829, EC 4.1.2.13). Catalysed by fructose-bisphosphate aldolase, class I: I2456_01385; fructose-bisphosphate aldolase, class II: fbaA.
9) From the product of step 7: D-Erythrose 4-phosphate + D-Fructose 6-phosphate <=> Sedoheptulose 7-phosphate + D-Glyceraldehyde 3-phosphate. Reaction R08575 (tal), as in step 7 of module M00004.
10) From the product of step 8: Sedoheptulose 1,7-bisphosphate => Sedoheptulose 7-phosphate. Reaction R01845. No gene is listed for this step.
11) Sedoheptulose 7-phosphate + D-Glyceraldehyde 3-phosphate <=> D-Ribose 5-phosphate + D-Xylulose 5-phosphate. Reaction R01641 (I2456_11125), as in step 6 of module M00004.
12) D-Ribose 5-phosphate <=> D-Ribulose 5-phosphate. Reaction R01056 (I2456_18325), as in step 5 of module M00004.
13) From the product of step 11: D-Xylulose 5-phosphate <=> D-Ribulose 5-phosphate. Reaction R01529 (rpe), as in step 4 of module M00004.
14) D-Ribulose 5-phosphate => D-Ribulose 1,5-bisphosphate. Reaction R01523. No gene is listed for this step.

Reductive citrate cycle (Arnon-Buchanan cycle) (module M00173, partly present)
1) Acetyl-CoA <=> Pyruvate. 2 Reduced ferredoxin + Acetyl-CoA + CO2 + 2 H+ <=> 2 Oxidized ferredoxin + Pyruvate + CoA (R01196, EC 1.2.7.11). Catalysed by 2-oxoglutarate/2-oxoacid ferredoxin oxidoreductase subunit alpha: I2456_18265; 2-oxoglutarate/2-oxoacid ferredoxin oxidoreductase subunit beta: I2456_18260.
2) Pyruvate => Phosphoenolpyruvate. ATP + Pyruvate + Orthophosphate <=> AMP + Phosphoenolpyruvate + Diphosphate (R00206, EC 2.7.9.1). Catalysed by pyruvate, orthophosphate dikinase: I2456_20490.
3) Phosphoenolpyruvate => Oxaloacetate. Orthophosphate + Oxaloacetate <=> H2O + Phosphoenolpyruvate + CO2 (R00345, EC 4.1.1.31). Catalysed by phosphoenolpyruvate carboxylase: ppc (I2456_11090).
* Alternative to steps 2-3: Pyruvate => Oxaloacetate. ATP + Pyruvate + HCO3- <=> ADP + Orthophosphate + Oxaloacetate (R00344, EC 6.4.1.1). Catalysed by pyruvate carboxylase: I2456_08915.
4) Oxaloacetate <=> (S)-Malate. Reaction R00342 (I2456_19805), as in step 10 of module M00009.
5) (S)-Malate <=> Fumarate. Reaction R01082 (I2456_20650), as in step 9 of module M00009.
6) Fumarate <=> Succinate. Reaction R02164 (I2456_02890, I2456_06140, I2456_02885, I2456_06135, sdhC, I2456_06145), as in step 8 of module M00009.
7) Succinate <=> Succinyl-CoA. Reaction R00405 (sucD, sucC), as in step 7 of module M00009.
8) Succinyl-CoA <=> 2-Oxoglutarate. Reaction R01197 (I2456_18265, I2456_18260), as in the alternative to steps 4-5 of module M00009.
9) 2-Oxoglutarate <=> Isocitrate. Reaction R00267 (I2456_01270), as in step 3 of module M00009.
10) Isocitrate => cis-Aconitate. Reaction R01900 (I2456_11260, I2456_16710), as in step 2 of module M00009.
11) cis-Aconitate => Citrate. Reaction R01325 (I2456_11260, I2456_16710), as in step 2 of module M00009.
12) Citrate => (3S)-Citryl-CoA. Reaction R01322. No gene is listed for this step.
13) (3S)-Citryl-CoA => Oxaloacetate + Acetyl-CoA. Reaction R00354. No gene is listed for this step.

Methylcitrate cycle (module M00982, partly present)
1) Oxaloacetate + Propanoyl-CoA <=> 2-Methylcitrate. Reaction R00931. No gene is listed for this step.
2) 2-Methylcitrate => 2-Methyl-trans-aconitate. Reaction R11263. No gene is listed for this step.
3) 2-Methyl-trans-aconitate => (Z)-But-2-ene-1,2,3-tricarboxylate. Reaction R11264. No gene is listed for this step.
* Alternative to steps 2-3: 2-Methylcitrate => (Z)-But-2-ene-1,2,3-tricarboxylate. 2-Methylcitrate <=> (Z)-But-2-ene-1,2,3-tricarboxylate + H2O (R04424, EC 4.2.1.79). Catalysed by 2-methylcitrate dehydratase: I2456_01535, I2456_20440.
4) (Z)-But-2-ene-1,2,3-tricarboxylate <=> (2S,3R)-3-Hydroxybutane-1,2,3-tricarboxylate. (2S,3R)-3-Hydroxybutane-1,2,3-tricarboxylate <=> (Z)-But-2-ene-1,2,3-tricarboxylate + H2O (R04425, EC 4.2.1.99). Catalysed by aconitate hydratase A / 2-methylisocitrate dehydratase: I2456_11260.
5) (2S,3R)-3-Hydroxybutane-1,2,3-tricarboxylate <=> Succinate. (2S,3R)-3-Hydroxybutane-1,2,3-tricarboxylate <=> Pyruvate + Succinate (R00409, EC 4.1.3.30). Catalysed by isocitrate/methylisocitrate lyase: aceA, I2456_13895.
6) Succinate <=> Fumarate. Reaction R02164 (I2456_02890, I2456_06140, I2456_02885, I2456_06135, sdhC, I2456_06145), as in step 8 of module M00009.
7) Fumarate <=> (S)-Malate. Reaction R01082 (I2456_20650), as in step 9 of module M00009.
8) (S)-Malate => Oxaloacetate. Reaction R00342 (I2456_19805), as in step 10 of module M00009. Alternatively: Reaction R00361 (mqo), as in step 10 of module M00009.

Further reactions
* Acetyl-CoA => Malonyl-CoA. ATP + Acetyl-CoA + HCO3- <=> ADP + Orthophosphate + Malonyl-CoA (R00742, EC 6.4.1.2). Catalysed by acetyl-CoA carboxylase biotin carboxyl carrier protein: I2456_06805; acetyl-CoA/propionyl-CoA/long-chain acyl-CoA carboxylase, biotin carboxylase, biotin carboxyl carrier protein: I2456_06325; acetyl-CoA/propionyl-CoA carboxylase carboxyl transferase subunit: I2456_16065.
* 3-Hydroxypropionyl-CoA => Propenoyl-CoA. 3-Hydroxypropionyl-CoA <=> Propenoyl-CoA + H2O (R03045, EC 4.2.1.17). Catalysed by 3-hydroxyacyl-CoA dehydrogenase / enoyl-CoA hydratase / 3-hydroxybutyryl-CoA epimerase: I2456_22255.
* Crotonoyl-CoA <=> (S)-3-Hydroxybutanoyl-CoA. (S)-3-Hydroxybutanoyl-CoA <=> Crotonoyl-CoA + H2O (R03026, EC 4.2.1.150, 4.2.1.17). Catalysed by short-chain-enoyl-CoA hydratase: I2456_14030; 3-hydroxyacyl-CoA dehydrogenase / enoyl-CoA hydratase / 3-hydroxybutyryl-CoA epimerase: I2456_22255.
* (S)-3-Hydroxybutanoyl-CoA <=> Acetoacetyl-CoA. (S)-3-Hydroxybutanoyl-CoA + NAD+ <=> Acetoacetyl-CoA + NADH + H+ (R01975, EC 1.1.1.35). Catalysed by 3-hydroxyacyl-CoA dehydrogenase / enoyl-CoA hydratase / 3-hydroxybutyryl-CoA epimerase: I2456_22255.
* Acetoacetyl-CoA <=> Acetyl-CoA. 2 Acetyl-CoA <=> CoA + Acetoacetyl-CoA (R00238, EC 2.3.1.16, 2.3.1.9). Catalysed by acetyl-CoA C-acetyltransferase: I2456_02865, I2456_13540, I2456_19125, I2456_19275, I2456_20770, I2456_21700, I2456_21955, I2456_22260, I2456_22915, I2456_23775, I2456_25430, I2456_25555, I2456_25610.
* (2S)-Ethylmalonyl-CoA <=> (2R)-Ethylmalonyl-CoA (R09979, EC 5.1.99.1). Catalysed by methylmalonyl-CoA/ethylmalonyl-CoA epimerase: mce.
* Hydrogen peroxide => Oxygen. 2 Hydrogen peroxide <=> Oxygen + 2 H2O (R00009, EC 1.11.1.6). Catalysed by catalase: I2456_00790, I2456_01360, I2456_26550.
* Glycine => L-Serine. 5,10-Methylenetetrahydrofolate + Glycine + H2O <=> Tetrahydrofolate + L-Serine (R00945, EC 2.1.2.1). Catalysed by glycine hydroxymethyltransferase: I2456_20680.
* (S)-Malate <=> Pyruvate. (S)-Malate + NAD+ <=> Pyruvate + CO2 + NADH + H+ (R00214, EC 1.1.1.38). Catalysed by malate dehydrogenase (oxaloacetate-decarboxylating): I2456_17345.
* Acetate => Acetyl-CoA. ATP + Acetate + CoA <=> AMP + Diphosphate + Acetyl-CoA (R00235, EC 6.2.1.1). Catalysed by acetyl-CoA synthetase: acs (I2456_26135).
* 10-Formyltetrahydrofolate => 5,10-Methenyltetrahydrofolate. 5,10-Methenyltetrahydrofolate + H2O <=> 10-Formyltetrahydrofolate + H+ (R01655, EC 3.5.4.9). Catalysed by methylenetetrahydrofolate dehydrogenase (NADP+) / methenyltetrahydrofolate cyclohydrolase: I2456_06000.
* 5,10-Methenyltetrahydrofolate => 5,10-Methylenetetrahydrofolate. 5,10-Methylenetetrahydrofolate + NADP+ <=> 5,10-Methenyltetrahydrofolate + NADPH (R01220, EC 1.5.1.5). Catalysed by methylenetetrahydrofolate dehydrogenase (NADP+) / methenyltetrahydrofolate cyclohydrolase: I2456_06000.
* Propanoyl-CoA => Propenoyl-CoA. Propanoyl-CoA + Oxygen <=> Propenoyl-CoA + Hydrogen peroxide (R12356, EC 1.3.3.6). Catalysed by acyl-CoA oxidase: I2456_16920.
* 3-Oxopropanoate => Acetyl-CoA. 3-Oxopropanoate + CoA + NAD+ <=> Acetyl-CoA + CO2 + NADH + H+ (R00705, EC 1.2.1.18, 1.2.1.27). Catalysed by malonate-semialdehyde dehydrogenase (acetylating) / methylmalonate-semialdehyde dehydrogenase: I2456_05515.
* 3-Oxopropanoate => Acetyl-CoA. 3-Oxopropanoate + CoA + NADP+ <=> Acetyl-CoA + CO2 + NADPH + H+ (R00706, EC 1.2.1.18). Catalysed by malonate-semialdehyde dehydrogenase (acetylating) / methylmalonate-semialdehyde dehydrogenase: I2456_05515.
* D-Ribose 5-phosphate <=> 5-Phospho-alpha-D-ribose 1-diphosphate. ATP + D-Ribose 5-phosphate <=> AMP + 5-Phospho-alpha-D-ribose 1-diphosphate (R01049, EC 2.7.6.1). Catalysed by ribose-phosphate pyrophosphokinase: I2456_21175.
* Pyruvate => Acetyl-CoA. Pyruvate + CoA + NAD+ <=> Acetyl-CoA + CO2 + NADH + H+ (R00209, EC 1.2.1.104). Catalysed by pyruvate dehydrogenase E1 component: aceE (I2456_16035); dihydrolipoyl dehydrogenase: lpdA; pyruvate dehydrogenase E2 component (dihydrolipoyllysine-residue acetyltransferase): sucB (I2456_15740).
* Butanoyl-CoA => Crotonoyl-CoA. Butanoyl-CoA + FAD <=> FADH2 + Crotonoyl-CoA (R01175, EC 1.3.3.6). Catalysed by acyl-CoA oxidase: I2456_16920.
* (S)-3-Hydroxybutanoyl-CoA <=> Acetoacetyl-CoA. (S)-3-Hydroxybutanoyl-CoA + NADP+ <=> Acetoacetyl-CoA + NADPH + H+ (R01976, EC 1.1.1.157). Catalysed by 3-hydroxybutyryl-CoA dehydrogenase: I2456_04100.
* 2-Oxoglutarate => Succinyl-CoA. 2-Oxoglutarate + CoA + NAD+ <=> Succinyl-CoA + CO2 + NADH + H+ (R08549, EC 1.2.1.105). Catalysed by dihydrolipoyl dehydrogenase: lpdA; multifunctional 2-oxoglutarate metabolism enzyme: I2456_19790.
* alpha-D-Glucose 6-phosphate <=> beta-D-Fructose 6-phosphate (R02740, EC 5.3.1.9). Catalysed by glucose-6-phosphate isomerase: pgi.
* L-Serine => Ammonia + Pyruvate. L-Serine <=> Pyruvate + Ammonia (R00220, EC 4.3.1.19). Catalysed by threonine dehydratase: ilvA (I2456_11755).
* Formate => CO2. Formate + NAD+ <=> H+ + CO2 + NADH (R00519, EC 1.17.1.9). Catalysed by formate dehydrogenase major subunit: I2456_15370; formate dehydrogenase iron-sulfur subunit: I2456_15375.
* D-Gluconic acid => 6-Phospho-D-gluconate. ATP + D-Gluconic acid <=> ADP + 6-Phospho-D-gluconate (R01737, EC 2.7.1.12). Catalysed by gluconokinase: I2456_14845.
* Formaldehyde => Formate. S-(Hydroxymethyl)glutathione + NAD+ <=> S-Formylglutathione + NADH + H+ (R06983, EC 1.1.1.284). Catalysed by S-(hydroxymethyl)glutathione dehydrogenase / alcohol dehydrogenase: I2456_25140.

Modules complete in this genome
* Serine biosynthesis, glycerate-3P => serine (M00020)
* Cysteine biosynthesis, serine => cysteine (M00021)
* Citrate cycle, first carbon oxidation, oxaloacetate => 2-oxoglutarate (M00010)
* Citrate cycle, second carbon oxidation, 2-oxoglutarate => oxaloacetate (M00011)
* Glyoxylate cycle (M00012)
* Glycolysis, core module involving three-carbon compounds (M00002)
* Pentose phosphate pathway (Pentose phosphate cycle) (M00004)
* PRPP biosynthesis, ribose-5P => PRPP (M00005)
* Pentose phosphate pathway, oxidative phase, glucose-6P => ribulose-5P (M00006)
* Glycolysis (Embden-Meyerhof pathway), glucose => pyruvate (M00001)
* Pentose phosphate pathway, non-oxidative phase, fructose-6P => ribose-5P (M00007)
* Citrate cycle (TCA cycle, Krebs cycle) (M00009)
* Propanoyl-CoA metabolism, propanoyl-CoA => succinyl-CoA (M00741)
* Glycine cleavage system (M00621)
* Phosphate acetyltransferase-acetate kinase pathway, acetyl-CoA => acetate (M00579)
* CAM (Crassulacean acid metabolism), dark (M00168)
* Pyruvate oxidation, pyruvate => acetyl-CoA (M00307)
